Arachidonic acid metabolism in Acidianus hospitalis (strain W1)
Subsystem of Path2Models BMID000000141911, a genome-scale metabolic model of Acidianus hospitalis (strain W1). It holds 1 reaction and 2 genes.
The model assigns no subsystems; reactions are grouped by the KEGG pathway of their KEGG reaction, so a group may be only a fragment of its pathway. Arrows are two-way because the pipeline did not curate directions.

reaction | equation | compartment | EC | gene rule | PMID
(5-Glutamyl)-peptide:amino-acid 5-glutamyltransferase | H(+) + an L-amino acid + leukotriene C4 <-> 5-L-glutamyl amino acid + leukotriene D4 | intracellular | 2.3.2.2 | AHOS_RS05570 [Ahos_1080] or MetaCyc_GHY6_1116_MONOMER | -